One subsystem of SRR22360832_bin.9 (ParkinsonLab/Chicken_microbiome), a genome-scale metabolic model of an organism or community that the file does not name: 16 reactions and 4 genes.
The model file names no subsystems; reactions are grouped by the subsystem or pathway that their identifiers have in BiGG, VMH, KEGG or MetaCyc, so a group may be only a fragment of its pathway.

1. Adenosine aminohydrolase, EC 3.5.4.4
   H2O + H+ + Adenosine -> NH3 + Inosine  (cytosol)
   Genes: k141_229687_18036_18914

2. inosine:phosphate alpha-D-ribosyltransferase, EC 2.4.2.1
   Phosphate + Inosine <-> Ribose 1-phosphate + HYXN  (cytosol)
   Genes: k141_229687_11223_11918

3. Deoxyinosine:orthophosphate ribosyltransferase, EC 2.4.2.2, 2.4.2.4
   Phosphate + Deoxyinosine <-> HYXN + deoxyribose-1-phosphate  (cytosol)
   Genes: k141_229687_11223_11918 or k141_233268_3814_4995

4. Deoxyguanosine:orthophosphate ribosyltransferase, EC 2.4.2.2, 2.4.2.4
   Phosphate + Deoxyguanosine <-> Guanine + deoxyribose-1-phosphate  (cytosol)
   Genes: k141_229687_11223_11918 or k141_233268_3814_4995

5. guanosine:phosphate alpha-D-ribosyltransferase, EC 2.4.2.1
   Phosphate + Guanosine <-> Ribose 1-phosphate + Guanine  (cytosol)
   Genes: k141_229687_11223_11918

6. D-Ribose 1,5-phosphomutase, EC 5.4.2.2, 2.7.5.1
   Ribose 1-phosphate <-> ribose-5-phosphate  (cytosol)
   Genes: k141_102757_6817_5495

7. Adenosine:phosphate alpha-D-ribosyltransferase, EC 2.4.2.1
   Phosphate + Adenosine <-> Adenine + Ribose 1-phosphate  (cytosol)
   Genes: k141_229687_11223_11918

8. Deoxyadenosine:orthophosphate ribosyltransferase, EC 2.4.2.1
   Phosphate + Deoxyadenosine <-> Adenine + deoxyribose-1-phosphate  (cytosol)
   Genes: k141_229687_11223_11918

9. deoxyuridine:orthophosphate 2-deoxy-D-ribosyltransferase, EC 2.4.2.2, 2.4.2.4
   Phosphate + Deoxyuridine <-> deoxyribose-1-phosphate + Uracil  (cytosol)
   Genes: k141_229687_11223_11918 or k141_233268_3814_4995

10. 2-Deoxy-D-ribose 1-phosphate 1,5-phosphomutase, EC 5.4.2.7, 2.7.5.6
   deoxyribose-1-phosphate <-> deoxyribose-5-phosphate  (cytosol)

11. purine-nucleoside:phosphate ribosyltransferase, EC 2.4.2.1
   Phosphate + Nebularine <-> Ribose 1-phosphate + Purine  (cytosol)
   Genes: k141_229687_11223_11918

12. D-Ribose 1,5-phosphomutase, EC 5.4.2.2, 2.7.5.1
   Ribose 1-phosphate <-> alpha-D-Ribose 5-phosphate  (cytosol)
   Genes: k141_102757_6817_5495

13. N-Ribosylnicotinamide:orthophosphate ribosyltransferase, EC 2.4.2.1
   Phosphate + N-Ribosylnicotinamide -> H+ + Ribose 1-phosphate + Nicotinamide  (cytosol)
   Genes: k141_229687_11223_11918

14. Nicotinate D-ribonucleoside:orthophosphate ribosyltransferase, EC 2.4.2.1
   Phosphate + Nicotinate D-ribonucleoside -> H+ + Ribose 1-phosphate + Niacin  (cytosol)
   Genes: k141_229687_11223_11918

15. Xanthosine:orthophosphate ribosyltransferase, EC 2.4.2.1
   Phosphate + Xanthosine -> Ribose 1-phosphate + XAN  (cytosol)
   Genes: k141_229687_11223_11918

16. Deoxyadenosine aminohydrolase, EC 3.5.4.4
   H2O + H+ + Deoxyadenosine -> NH3 + Deoxyinosine  (cytosol)
   Genes: k141_229687_18036_18914

Subsystem: purine ribonucleosides degradation